One subsystem of Unified Creole Potato Metabolic Model (oquinterol/GEMs-Phureja-Creole), a genome-scale metabolic model of an organism or community that the file does not name: 21 reactions and 42 genes.
The model file names no subsystems; reactions are grouped by the subsystem or pathway that their identifiers have in BiGG, VMH, KEGG or MetaCyc, so a group may be only a fragment of its pathway.

1. L-Tyrosine:2-oxoglutarate aminotransferase, EC 2.6.1.1, 2.6.1.5, 2.6.1.57
   2-Oxoglutarate + L-Tyrosine <=> L-Glutamate + p-hydroxyphenylpyruvate  (cytosol)
   Genes: g104932.t1 or g107517.t1 or SUR1 [g117323.t1] or SUR1 [g117324.t1] or SUR1 [g117325.t1] or SUR1 [g117326.t1] or SUR1 [g117327.t1] or g117437.t1 or SUR1 [g118467.t1] or SUR1 [g118468.t1] or SUR1 [g118469.t1] or SUR1 [g118470.t1] or SUR1 [g118471.t1] or g118573.t1 or ASP1 [g130719.t1] or ASP1 [g131766.t1] or g136847.t1 or TAT [g160433.t1] or g160611.t1 or g172231.t1 or HPA1 [g182592.t1] or HPA1 [g183190.t1] or TAT [g188457.t1] or TAT [g188738.t1] or g32146.t1 or HPA1 [g48991.t1] or ASP2 [g63792.t1] or g64152.t1 or ASP2 [g64813.t1] or g7169.t1 or g9449.t1

2. 4-Hydroxyphenylpyruvate:oxygen oxidoreductase, EC 1.13.11.27
   O2 + p-hydroxyphenylpyruvate <=> CO2 + Homogentisate  (cytosol)
   Genes: g116357.t1 or g80024.t1 or g83759.t1

3. L-Tyrosine:2-oxoglutarate aminotransferase, EC 2.6.1.1, 2.6.1.5, 2.6.1.57
   2-Oxoglutarate + L-Tyrosine <=> L-Glutamate + p-hydroxyphenylpyruvate  (d0)
   Genes: g104932.t1 or g107517.t1 or SUR1 [g117323.t1] or SUR1 [g117324.t1] or SUR1 [g117325.t1] or SUR1 [g117326.t1] or SUR1 [g117327.t1] or g117437.t1 or SUR1 [g118467.t1] or SUR1 [g118468.t1] or SUR1 [g118469.t1] or SUR1 [g118470.t1] or SUR1 [g118471.t1] or g118573.t1 or ASP1 [g130719.t1] or ASP1 [g131766.t1] or g136847.t1 or TAT [g160433.t1] or g160611.t1 or g172231.t1 or HPA1 [g182592.t1] or HPA1 [g183190.t1] or TAT [g188457.t1] or TAT [g188738.t1] or g32146.t1 or HPA1 [g48991.t1] or ASP2 [g63792.t1] or g64152.t1 or ASP2 [g64813.t1] or g7169.t1 or g9449.t1

4. 4-Hydroxyphenylpyruvate:oxygen oxidoreductase, EC 1.13.11.27
   O2 + p-hydroxyphenylpyruvate <=> CO2 + Homogentisate  (d0)
   Genes: g116357.t1 or g80024.t1 or g83759.t1

5. all-trans-nonaprenyl-diphosphate:homogentisate nonaprenyltransferase(decarboxylating), EC 2.5.1.-, 2.5.1.117
   Homogentisate + Solanesyl diphosphate <=> CO2 + PPi + 2-Methyl-6-solanyl-1,4-benzoquinol  (d0)
   Genes: VTE2-2 [g41828.t1] or g49045.t1 or g61992.t1 or g62172.t1

6. L-Tyrosine:2-oxoglutarate aminotransferase, EC 2.6.1.1, 2.6.1.5, 2.6.1.57
   2-Oxoglutarate + L-Tyrosine <=> L-Glutamate + p-hydroxyphenylpyruvate  (m0)
   Genes: g104932.t1 or g107517.t1 or SUR1 [g117323.t1] or SUR1 [g117324.t1] or SUR1 [g117325.t1] or SUR1 [g117326.t1] or SUR1 [g117327.t1] or g117437.t1 or SUR1 [g118467.t1] or SUR1 [g118468.t1] or SUR1 [g118469.t1] or SUR1 [g118470.t1] or SUR1 [g118471.t1] or g118573.t1 or ASP1 [g130719.t1] or ASP1 [g131766.t1] or g136847.t1 or TAT [g160433.t1] or g160611.t1 or g172231.t1 or HPA1 [g182592.t1] or HPA1 [g183190.t1] or TAT [g188457.t1] or TAT [g188738.t1] or g32146.t1 or HPA1 [g48991.t1] or ASP2 [g63792.t1] or g64152.t1 or ASP2 [g64813.t1] or g7169.t1 or g9449.t1

7. L-Tyrosine:2-oxoglutarate aminotransferase, EC 2.6.1.1, 2.6.1.5, 2.6.1.57
   2-Oxoglutarate + L-Tyrosine <=> L-Glutamate + p-hydroxyphenylpyruvate  (compartment x0)
   Genes: g104932.t1 or g107517.t1 or SUR1 [g117323.t1] or SUR1 [g117324.t1] or SUR1 [g117325.t1] or SUR1 [g117326.t1] or SUR1 [g117327.t1] or g117437.t1 or SUR1 [g118467.t1] or SUR1 [g118468.t1] or SUR1 [g118469.t1] or SUR1 [g118470.t1] or SUR1 [g118471.t1] or g118573.t1 or ASP1 [g130719.t1] or ASP1 [g131766.t1] or g136847.t1 or TAT [g160433.t1] or g160611.t1 or g172231.t1 or HPA1 [g182592.t1] or HPA1 [g183190.t1] or TAT [g188457.t1] or TAT [g188738.t1] or g32146.t1 or HPA1 [g48991.t1] or ASP2 [g63792.t1] or g64152.t1 or ASP2 [g64813.t1] or g7169.t1 or g9449.t1

8. Chorismate hydroxymutase, EC 5.4.4.2, 5.4.99.6
   Chorismate <=> Isochorismate  (d0)
   Genes: ICS [g101087.t1] or ICS [g101089.t1] or g171498.t1 or g47956.t1

9. 2-succinyl-5-enolpyruvyl-6-hydroxy-3-cyclohexene-1-carboxylate, EC 2.2.1.9
   2-Oxoglutarate + H+ + Isochorismate <=> CO2 + 2-Succinyl-5-enolpyruvyl-6-hydroxy-3-cyclohexene-1-carboxylate  (d0)
   Genes: ICS [g101087.t1] or ICS [g101089.t1] or g171498.t1 or g47956.t1

10. 2-succinyl-6-hydroxy-2,4-cyclohexadiene-1-carboxylate synthase, EC 4.2.99.20
   2-Succinyl-5-enolpyruvyl-6-hydroxy-3-cyclohexene-1-carboxylate <=> Pyruvate + SHCHC  (d0)
   Genes: ICS [g101087.t1] or ICS [g101089.t1] or g171498.t1 or g47956.t1

11. O-succinylbenzoate-CoA synthase, EC 4.2.1.113
   H2O + Succinylbenzoate <=> SHCHC  (d0)
   Genes: ICS [g101087.t1] or ICS [g101089.t1] or g171498.t1 or g47956.t1

12. trans-cinnamate,NADPH:oxygen oxidoreductase (4-hydroxylating), EC 1.14.13.11
   NADPH + O2 + H+ + (E)-Cinnamate <=> H2O + NADP + 4-Coumarate  (cytosol)
   Genes: g101903.t1 or g101904.t1 or g85677.t1

13. 4-Coumarate:CoA ligase (AMP-forming), EC 6.2.1.12
   ATP + CoA + 4-Coumarate <=> PPi + AMP + H+ + 4-Coumaroyl-CoA  (cytosol)
   Genes: 4CL1 [g100884.t1] or g102753.t1 or g105553.t1 or g133540.t1 or g135552.t1 or g137643.t1 or g152775.t1 or g187327.t1 or OPCL1 [g188543.t1] or 4CL1 [g189850.t1] or g33977.t1 or 4CL3 [g44857.t1] or 4CL1 [g47280.t1]

14. R08767
   H2O + NAD + CoA + 4-Coumaroyl-CoA <=> NADH + Acetyl-CoA + 4-Hydroxybenzoyl-CoA + H+  (cytosol)

15. 4-Hydroxybenzoyl-CoA hydrolase, EC 3.1.2.23
   2 H2O + 2 4-Hydroxybenzoyl-CoA <=> 2 CoA + 4 H+ + 2 4-Hydroxybenzoate  (cytosol)

16. trans-cinnamate,NADPH:oxygen oxidoreductase (4-hydroxylating), EC 1.14.13.11
   NADPH + O2 + H+ + (E)-Cinnamate <=> H2O + NADP + 4-Coumarate  (r0)
   Genes: g101903.t1 or g101904.t1 or g85677.t1

17. rxn05024, EC 4.1.3.36
   H+ + Succinylbenzoyl-CoA <=> H2O + 1,4-Dihydroxy-2-naphthoyl-CoA  (d0)
   Genes: g70957.t1

18. rxn05023, EC 3.1.2.28
   H2O + 1,4-Dihydroxy-2-naphthoyl-CoA <=> CoA + H+ + 1-4-Dihydroxy-2-naphthoate  (d0)

19. rxn05024, EC 4.1.3.36
   H+ + Succinylbenzoyl-CoA <=> H2O + 1,4-Dihydroxy-2-naphthoyl-CoA  (compartment x0)
   Genes: g70957.t1

20. rxn05023, EC 3.1.2.28
   H2O + 1,4-Dihydroxy-2-naphthoyl-CoA <=> CoA + H+ + 1-4-Dihydroxy-2-naphthoate  (compartment x0)

21. solanesyl-diphosphate:4-hydroxybenzoate nonaprenyltransferase, EC 2.5.1.39
   4-Hydroxybenzoate + Solanesyl diphosphate <=> PPi + H+ + Nonaprenyl-4-hydroxybenzoate  (m0)
   Genes: PPT1 [g46858.t1]

Genes: g104932.t1, g107517.t1, SUR1, g117437.t1, g118573.t1, ASP1, g136847.t1, TAT, g160611.t1, g172231.t1, HPA1, g32146.t1, ASP2, g64152.t1, g7169.t1, g9449.t1, 4CL1, g102753.t1, g105553.t1, g133540.t1, g135552.t1, g137643.t1, g152775.t1, g187327.t1, OPCL1, g33977.t1, 4CL3, ICS, g171498.t1, g47956.t1, g101903.t1, g101904.t1, g85677.t1, g116357.t1, g80024.t1, g83759.t1, g70957.t1, PPT1, VTE2-2, g49045.t1, g61992.t1, g62172.t1

Subsystem: Ubiquinone and other terpenoid-quinone biosynthesis